Reactions with no subsystem in Butyrivibrio proteoclasticus (strain ATCC 51982 / DSM 14932 / B316) (part 2 of 4)
Subsystem of Path2Models BMID000000141921, a genome-scale metabolic model of Butyrivibrio proteoclasticus (strain ATCC 51982 / DSM 14932 / B316). It holds 565 reactions and 443 genes.

reaction | equation | compartment | EC | gene rule | PMID
MNXR37884_i | CO(2) + a 3-oxo-myristoyl-[acp] + holo-[acyl-carrier protein] <=> a dodecanoyl-[acp] + a malonyl-[acp] | intracellular | 2.3.1.41 | MetaCyc_GHKV_1293_MONOMER | -
MNXR37881_i | CO(2) + a 3-oxo-octanoyl-[acp] + holo-[acyl-carrier protein] <=> a malonyl-[acp] + a hexanoyl-[acp] | intracellular | 2.3.1.41 | MetaCyc_GHKV_1293_MONOMER | -
MNXR24531_i | CoA + CO(2) + a 3-oxo-behenoyl-[acp] <=> icosanoyl-CoA(4-) + a malonyl-[acp] | intracellular | 2.3.1.41 | MetaCyc_GHKV_1293_MONOMER | -
MNXR37882_i | CO(2) + a 3-oxo-decanoyl-[acp] + holo-[acyl-carrier protein] <=> an octanoyl-[acp] + a malonyl-[acp] | intracellular | 2.3.1.41 | MetaCyc_GHKV_1293_MONOMER | -
MNXR63794_i | H(+) + an octanoyl-[acp] + malonyl-CoA <=> CoA + CO(2) + a 3-oxo-decanoyl-[acp] | intracellular | 2.3.1.41 | MetaCyc_GHKV_1293_MONOMER | -
MNXR23871_i | H(+) + NADPH + a 3-oxo-decanoyl-[acp] <=> NADP(+) + an (R)-3-hydroxydecanoyl-[acp] | intracellular | 1.1.1.100 | - | -
MNXR20342_i | H2O + a trans-Δ2-decenoyl-[acp] <=> an (R)-3-hydroxydecanoyl-[acp] | intracellular | 4.2.1.59 | - | -
MNXR3146_i | H(+) + (S)-2-hydroxy-2-ethyl-3-oxobutanoate + NADPH <=> (2R,3R)-2,3-dihydroxy-3-methylpentanoate + NADP(+) | intracellular | 1.1.1.86 | MetaCyc_GHKV_1684_MONOMER | -
RXN-14023 | glycolaldehyde + H(+) + NADPH <=> ethylene glycol + NADP(+) | intracellular | - | MetaCyc_GHKV_1030_MONOMER | -
MNXR62516_i | H(+) + H(+) + apo-4'-lycopenoate + NADPH <=> apo-4'-lycopenal + H2O + NADP(+) | intracellular | 1.2.1.- | MetaCyc_GHKV_1030_MONOMER | -
MNXR20967_i | H(+) + a trans-Δ3-cis-Δ7-tetradecenoyl-[acp] + NADPH <=> a cis-Δ7-tetradecenoyl-[acp] + NADP(+) | intracellular | 1.3.1.10 | - | -
MNXR37316_i | a 3-oxo-cis-Δ9-hexadecenoyl-[acp] + CO(2) + holo-[acyl-carrier protein] <=> a cis-Δ7-tetradecenoyl-[acp] + a malonyl-[acp] | intracellular | 2.3.1.41 | MetaCyc_GHKV_1293_MONOMER | -
MNXR37883_i | CO(2) + a 3-oxo-dodecanoyl-[acp] + holo-[acyl-carrier protein] <=> a decanoyl-[acp] + a malonyl-[acp] | intracellular | 2.3.1.41 | MetaCyc_GHKV_1293_MONOMER | -
MNXR63795_i | H(+) + a decanoyl-[acp] + malonyl-CoA <=> CoA + CO(2) + a 3-oxo-dodecanoyl-[acp] | intracellular | 2.3.1.41 | MetaCyc_GHKV_1293_MONOMER | -
MNXR23874_i | H(+) + NADPH + a 3-oxo-dodecanoyl-[acp] <=> a (R)-3-hydroxydodecanoyl-[acp] + NADP(+) | intracellular | 1.1.1.100 | - | -
MNXR23875_i | H2O + a trans dodec-2-enoyl-[acp] <=> a (R)-3-hydroxydodecanoyl-[acp] | intracellular | 4.2.1.59 | - | -
MNXR20971_i | H(+) + a trans-Δ3-cis-Δ9-hexadecenoyl-[acp] + NADPH <=> NADP(+) + a palmitoleoyl-[acp] | intracellular | 1.3.1.10 | - | -
MNXR24132_i | H(+) + a trans-Δ3-cis-Δ5-dodecenoyl-[acp] + NADPH <=> a cis-Δ5-dodecenoyl-[acp] + NADP(+) | intracellular | 1.3.1.10 | - | -
MNXR37315_i | a 3-oxo-cis-Δ7-tetradecenoyl-[acp] + CO(2) + holo-[acyl-carrier protein] <=> a cis-Δ5-dodecenoyl-[acp] + a malonyl-[acp] | intracellular | 2.3.1.41 | MetaCyc_GHKV_1293_MONOMER | -
MNXR64018_i | a cis-delta19-C38:1-[acp] + a malonyl-[acp] <=> a cis-delta21-3-oxo-C40:1-[acp] + CO(2) + holo-[acyl-carrier protein] | intracellular | 2.3.1.41 | MetaCyc_GHKV_1293_MONOMER | -
MNXR64043_i | H(+) + a cis-delta21-3-oxo-C40:1-[acp] + NADPH <=> a cis-delta21-3-hydroxyC40:1-[acp] + NADP(+) | intracellular | 1.1.1.100 | - | -
MNXR62989_i | H(+) + NADPH + 3-oxo-docosapentaenoyl-CoA <=> NADP(+) + 3-hydroxy-docosapentaenoyl-CoA | intracellular | 1.1.1.100 | MetaCyc_GHKV_1292_MONOMER or MetaCyc_GHKV_2526_MONOMER | -
MNXR23861_i | H(+) + NADPH + an acetoacetyl-[acp] <=> NADP(+) + a (R)-3-hydroxybutanoyl-[acp] | intracellular | 1.1.1.100 | MetaCyc_GHKV_1292_MONOMER or MetaCyc_GHKV_2526_MONOMER | -
MNXR20006_i | H2O + a crotonyl-[acp] <=> a (R)-3-hydroxybutanoyl-[acp] | intracellular | 4.2.1.59 | - | -
MNXR62733_i | H(+) + NADPH + 3-oxo-eicosatrienoyl-CoA <=> NADP(+) + 3-hydroxy-eicosatrienoyl-CoA | intracellular | 1.1.1.100 | MetaCyc_GHKV_1292_MONOMER or MetaCyc_GHKV_2526_MONOMER | -
MNXR64086_i | H(+) + a cis-delta17-3-oxo-C36:1-[acp] + NADPH <=> a cis-delta17-3-hydroxyC36:1-[acp] + NADP(+) | intracellular | 1.1.1.100 | MetaCyc_GHKV_1292_MONOMER or MetaCyc_GHKV_2526_MONOMER | -
MNXR23864_i | H(+) + NADPH + a 3-oxo-hexanoyl-[acp] <=> an (R)-3-hydroxyhexanoyl-[acp] + NADP(+) | intracellular | 1.1.1.100 | MetaCyc_GHKV_1292_MONOMER or MetaCyc_GHKV_2526_MONOMER | -
MNXR23865_i | H2O + a trans hex-2-enoyl-[acp] <=> an (R)-3-hydroxyhexanoyl-[acp] | intracellular | 4.2.1.59 | - | -
MNXR20969_i | H(+) + a 3-oxo-cis-Δ9-hexadecenoyl-[acp] + NADPH <=> a 3R-hydroxy cis Δ9-hexadecenoyl-[acp] + NADP(+) | intracellular | 1.1.1.100 | MetaCyc_GHKV_1292_MONOMER or MetaCyc_GHKV_2526_MONOMER | -
MNXR20970_i | a 3R-hydroxy cis Δ9-hexadecenoyl-[acp] <=> a trans-Δ3-cis-Δ9-hexadecenoyl-[acp] + H2O | intracellular | 4.2.1.59 | - | -
MNXR62742_i | H(+) + NADPH + a 3-oxo-docosapentaenoyl [acp] <=> NADP(+) + 3R-hydroxy-docosapentaenoyl [acp] | intracellular | 1.1.1.100 | MetaCyc_GHKV_1292_MONOMER or MetaCyc_GHKV_2526_MONOMER | -
MNXR64056_i | H(+) + a cis,cis-delta7,25-3-oxo-C44:2-[acp] + NADPH <=> a cis,cis-delta7,25-3-hydroxyC44:2-[acp] + NADP(+) | intracellular | 1.1.1.100 | MetaCyc_GHKV_1292_MONOMER or MetaCyc_GHKV_2526_MONOMER | -
MNXR64080_i | H(+) + a cis-delta5-3-oxo-C24:1-[acp] + NADPH <=> a cis-delta5-3-hydroxyC24:1-[acp] + NADP(+) | intracellular | 1.1.1.100 | MetaCyc_GHKV_1292_MONOMER or MetaCyc_GHKV_2526_MONOMER | -
MNXR23932_i | H(+) + a 3-oxo-stearoyl-[acp] + NADPH <=> a (R)-3-hydroxystearoyl-[acp] + NADP(+) | intracellular | 1.1.1.100 | MetaCyc_GHKV_1292_MONOMER or MetaCyc_GHKV_2526_MONOMER | -
MNXR23933_i | a trans-octadec-2-enoyl-[acp] + H2O <=> a (R)-3-hydroxystearoyl-[acp] | intracellular | 4.2.1.59 | - | -
MNXR64017_i | H(+) + a cis,cis-delta15,33-3-oxo-C52:2-[acp] + NADPH <=> a cis,cis-delta15,33-3-hydroxy C52:2-[acp] + NADP(+) | intracellular | 1.1.1.100 | MetaCyc_GHKV_1292_MONOMER or MetaCyc_GHKV_2526_MONOMER | -
MNXR64024_i | H(+) + a cis,cis-delta5,23-3-oxo-C42:2-[acp] + NADPH <=> a cis,cis-delta5,23-3-hydroxyC42:2-[acp] + NADP(+) | intracellular | 1.1.1.100 | MetaCyc_GHKV_1292_MONOMER or MetaCyc_GHKV_2526_MONOMER | -
MNXR24442_i | NADPH + a 3-oxo-behenoyl-[acp] <=> NADP(+) + a (R)-3-hydroxybehenoyl-[acp] | intracellular | 1.1.1.100 | MetaCyc_GHKV_1292_MONOMER or MetaCyc_GHKV_2526_MONOMER | -
MNXR19616_i | H(+) + NADPH + a 3-oxoacyl-[acp] <=> NADP(+) + a (3R)-3-hydroxyacyl-[acyl-carrier protein] | intracellular | 1.1.1.100 | MetaCyc_GHKV_1292_MONOMER or MetaCyc_GHKV_2526_MONOMER | -
MNXR19611_i | H2O + a trans-2-enoyl-[acyl-carrier protein] <=> a (3R)-3-hydroxyacyl-[acyl-carrier protein] | intracellular | 4.2.1.59 | - | -
MNXR21510_i | H(+) + a 3-oxo-pimelyl-[acp] methyl ester + NADPH <=> a 3R-hydroxypimelyl-[acp] methyl ester + NADP(+) | intracellular | 1.1.1.100 | - | -
MNXR64040_i | H(+) + a cis,cis-delta7,19-3-oxo-C38:2-[acp] + NADPH <=> a cis,cis-delta7,19-3-hydroxyC38:2-[acp] + NADP(+) | intracellular | 1.1.1.100 | MetaCyc_GHKV_1292_MONOMER or MetaCyc_GHKV_2526_MONOMER | -
MNXR64074_i | H(+) + a cis,cis-delta21,39-3-oxo-C58:2-[acp] + NADPH <=> a cis,cis-delta21,39-3-hydroxyC58:2-[acp] + NADP(+) | intracellular | 1.1.1.100 | MetaCyc_GHKV_1292_MONOMER or MetaCyc_GHKV_2526_MONOMER | -
MNXR64085_i | H(+) + a cis,cis-delta11,29-3-oxo-C48:2-[acp] + NADPH <=> a cis,cis-delta11,29-3-hydroxy C48:2-[acp] + NADP(+) | intracellular | 1.1.1.100 | MetaCyc_GHKV_1292_MONOMER or MetaCyc_GHKV_2526_MONOMER | -
MNXR64091_i | H(+) + a cis,cis-delta19,31-3-oxo-C50:2-[acp] + NADPH <=> a cis,cis-delta19,31-3-hydroxyC50:2-[acp] + NADP(+) | intracellular | 1.1.1.100 | MetaCyc_GHKV_1292_MONOMER or MetaCyc_GHKV_2526_MONOMER | -
MNXR20965_i | H(+) + a 3-oxo-cis-Δ7-tetradecenoyl-[acp] + NADPH <=> a 3R-hydroxy cis Δ7-tetradecenoyl-[acp] + NADP(+) | intracellular | 1.1.1.100 | MetaCyc_GHKV_1292_MONOMER or MetaCyc_GHKV_2526_MONOMER | -
MNXR20966_i | a 3R-hydroxy cis Δ7-tetradecenoyl-[acp] <=> a trans-Δ3-cis-Δ7-tetradecenoyl-[acp] + H2O | intracellular | 4.2.1.59 | - | -
MNXR23892_i | H(+) + a 3-oxo-cis-vaccenoyl-[acp] + NADPH <=> a (R)-3-hydroxy-cis-vaccenoyl-[acp] + NADP(+) | intracellular | 1.1.1.100 | - | -
MNXR23893_i | a (R)-3-hydroxy-cis-vaccenoyl-[acp] <=> a cis-vaccen-2-enoyl-[acp] + H2O | intracellular | 4.2.1.59 | - | -
MNXR64031_i | H(+) + a cis,cis-delta13,25-3-oxo-C44:2-[acp] + NADPH <=> a cis,cis-delta13,25-3-hydroxyC44:2-[acp] + NADP(+) | intracellular | 1.1.1.100 | MetaCyc_GHKV_1292_MONOMER or MetaCyc_GHKV_2526_MONOMER | -
MNXR64012_i | H(+) + a cis-delta19-3-oxo-C38:1-[acp] + NADPH <=> a cis-delta19-3-hydroxyC38:1-[acp] + NADP(+) | intracellular | 1.1.1.100 | - | -
MNXR23882_i | H(+) + NADPH + a 3-oxo-palmitoyl-[acp] <=> an (R)-3-hydroxypalmitoyl-[acp] + NADP(+) | intracellular | 1.1.1.100 | - | -
MNXR20008_i | H2O + a trans hexadecenoyl-[acp] <=> an (R)-3-hydroxypalmitoyl-[acp] | intracellular | 4.2.1.59 | - | -
MNXR64021_i | H(+) + a cis-delta11-3-oxo-C30:1-[acp] + NADPH <=> a cis-delta11-3-hydroxyC30:1-[acp] + NADP(+) | intracellular | 1.1.1.100 | - | -
MNXR64035_i | H(+) + a cis-delta9-3-oxo-C28:1-[acp] + NADPH <=> a cis-delta9-3-hydroxyC28:1-[acp] + NADP(+) | intracellular | 1.1.1.100 | - | -
MNXR64079_i | H(+) + a cis,cis-delta17,29-3-oxo-C48:2-[acp] + NADPH <=> a cis,cis-delta17,29-3-hydroxyC48:2-[acp] + NADP(+) | intracellular | 1.1.1.100 | MetaCyc_GHKV_1292_MONOMER or MetaCyc_GHKV_2526_MONOMER | -
MNXR21506_i | H(+) + a 3-oxo-glutaryl-[acp] methyl ester + NADPH <=> a 3R-hydroxyglutaryl-[acp] methyl ester + NADP(+) | intracellular | 1.1.1.100 | - | -
MNXR23888_i | H(+) + a 3-oxo-petroslinoyl-[acp] + NADPH <=> a (R)-3-hydroxypetroselinoyl-[acp] + NADP(+) | intracellular | 1.1.1.100 | - | -
MNXR64039_i | H(+) + a cis-delta13-3-oxo-C32:1-[acp] + NADPH <=> a cis-delta13-3-hydroxyC32:1-[acp] + NADP(+) | intracellular | 1.1.1.100 | - | -
MNXR64051_i | H(+) + a cis-delta15-3-oxo-C34:1-[acp] + NADPH <=> a cis-delta15-3-hydroxyC34:1-[acp] + NADP(+) | intracellular | 1.1.1.100 | - | -
MNXR64059_i | H(+) + a cis,cis-delta19,37-3-oxo-C56:2-[acp] + NADPH <=> a cis,cis-delta19,37-3-hydroxy-C56:2-[acp] + NADP(+) | intracellular | 1.1.1.100 | MetaCyc_GHKV_1292_MONOMER or MetaCyc_GHKV_2526_MONOMER | -
MNXR64065_i | H(+) + a cis,cis-delta15,27-3-oxo-C46:2-[acp] + NADPH <=> a cis,cis-delta15,27-3-hydroxyC46:2-[acp] + NADP(+) | intracellular | 1.1.1.100 | MetaCyc_GHKV_1292_MONOMER or MetaCyc_GHKV_2526_MONOMER | -
MNXR64073_i | H(+) + a cis,cis-delta9,27-3-oxo-C46:2-[acp] + NADPH <=> a cis,cis-delta9,27-3-hydroxyC46:2-[acp] + NADP(+) | intracellular | 1.1.1.100 | MetaCyc_GHKV_1292_MONOMER or MetaCyc_GHKV_2526_MONOMER | -
MNXR64052_i | H(+) + a cis-delta7-3-oxo-C26:1-[acp] + NADPH <=> a cis-delta7-3-hydroxyC26:1-[acp] + NADP(+) | intracellular | 1.1.1.100 | - | -
MNXR23878_i | H(+) + NADPH + a 3-oxo-myristoyl-[acp] <=> NADP(+) + an (3R)-3-hydroxymyristoyl-[acp] | intracellular | 1.1.1.100 | - | -
MNXR23879_i | H2O + a trans tetradec-2-enoyl-[acp] <=> an (3R)-3-hydroxymyristoyl-[acp] | intracellular | 4.2.1.59 | - | -
MNXR64011_i | H(+) + a cis,cis-delta13,31-3-oxo-C50:2-[acp] + NADPH <=> a cis,cis-delta13,31-3-hydroxy C50:2-[acp] + NADP(+) | intracellular | 1.1.1.100 | MetaCyc_GHKV_1292_MONOMER or MetaCyc_GHKV_2526_MONOMER | -
MNXR23868_i | H(+) + NADPH + a 3-oxo-octanoyl-[acp] <=> a (R)-3-hydroxyoctanoyl-[acp] + NADP(+) | intracellular | 1.1.1.100 | - | -
MNXR20007_i | H2O + a trans oct-2-enoyl-[acp] <=> a (R)-3-hydroxyoctanoyl-[acp] | intracellular | 4.2.1.59 | - | -
MNXR64037_i | H(+) + a cis,cis-delta9,21-3-oxo-C40:2-[acp] + NADPH <=> a cis,cis-delta9,21-3-hydroxyC40:2-[acp] + NADP(+) | intracellular | 1.1.1.100 | MetaCyc_GHKV_1292_MONOMER or MetaCyc_GHKV_2526_MONOMER | -
MNXR64025_i | H(+) + a cis,cis-delta17,35-3-oxo-C54:2-[acp] + NADPH <=> a cis,cis-delta17,35-3-hydroxyC54:2-[acp] + NADP(+) | intracellular | 1.1.1.100 | MetaCyc_GHKV_1292_MONOMER or MetaCyc_GHKV_2526_MONOMER | -
MNXR64058_i | H(+) + a cis,cis-delta5,17-3-oxo-C36:2-[acp] + NADPH <=> a cis,cis-delta5,17-3-hydroxyC36:2[acp] + NADP(+) | intracellular | 1.1.1.100 | MetaCyc_GHKV_1292_MONOMER or MetaCyc_GHKV_2526_MONOMER | -
MNXR64075_i | H(+) + a cis,cis-delta11,23-3-oxo-C42:2-[acp] + NADPH <=> a cis,cis-delta11,23-3-hydroxyC42:2-[acp] + NADP(+) | intracellular | 1.1.1.100 | MetaCyc_GHKV_1292_MONOMER or MetaCyc_GHKV_2526_MONOMER | -
MNXR61626_i | H(+) + NADPH + acetoacetyl-CoA <=> (S)-3-hydroxybutanoyl-CoA(4-) + NADP(+) | intracellular | 1.1.1.157 | MetaCyc_GHKV_2520_MONOMER | -
MNXR62429_i | H(+) + NADH(2-) + acetoacetyl-CoA <=> (S)-3-hydroxybutanoyl-CoA(4-) + NAD(+) | intracellular | 1.1.1.35 | MetaCyc_GHKV_2520_MONOMER | -
MNXR23951_i | H(+) + NADH(2-) + a trans-Δ2-decenoyl-[acp] <=> a decanoyl-[acp] + NAD(+) | intracellular | 1.3.1.9 | MetaCyc_GHKV_1290_MONOMER | -
MNXR23954_i | H(+) + NADH(2-) + a trans hexadecenoyl-[acp] <=> a palmitoyl-[acp] + NAD(+) | intracellular | 1.3.1.9 | MetaCyc_GHKV_1290_MONOMER | -
MNXR38007_i | 1-palmitoyl-sn-glycerol 3-phosphate + a palmitoyl-[acp] <=> dipalmitoyl phosphatidate + holo-[acyl-carrier protein] | intracellular | 2.3.1.51 | MetaCyc_GHKV_357_MONOMER or MetaCyc_GHKV_2806_MONOMER or MetaCyc_GHKV_2825_MONOMER | -
MNXR63775_i | H2O + a stearoyl-[acp] <=> H(+) + stearate + holo-[acyl-carrier protein] | intracellular | 3.1.2.14 | - | -
MNXR36854_i | H2O + an oleoyl-[acp] <=> oleate + holo-[acyl-carrier protein] | intracellular | 3.1.2.14 | - | -
RXN3O-1803 | a palmitoyl-[acp] + a malonyl-[acp] <=> a 3-oxo-stearoyl-[acp] + CO(2) + holo-[acyl-carrier protein] | intracellular | - | MetaCyc_GHKV_1293_MONOMER | -
MNXR63788_i | H(+) + a palmitoyl-[acp] + malonyl-CoA <=> a 3-oxo-stearoyl-[acp] + CoA + CO(2) | intracellular | 2.3.1.41 | MetaCyc_GHKV_1293_MONOMER | -
MNXR62231_i | 2-Hydroxymuconate semialdehyde + CO(2) <=> H(+) + H(+) + 2-hydroxy-5-carboxymuconate-6-semialdehyde | intracellular | - | - | -
MNXR21085_i | H(+) + 2-hydroxy-5-carboxymuconate-6-semialdehyde <=> 3,4-dihydroxybenzoate + dioxygen | intracellular | - | - | -
superoxide:superoxide oxidoreductase | 2 H(+) + 2 superoxide <=> hydrogen peroxide + dioxygen | intracellular | 1.15.1.1 | MetaCyc_GHKV_483_MONOMER | -
MNXR22261_i | H(+) + 2-iminoacetate + hydrogen peroxide <=> glycine + dioxygen | intracellular | 1.4.3.19 | - | -
MNXR21263_i | a pentaglycine cross-bridge of peptidoglycan + a protein with NXTN motif <=> a protein with NXTN + glycine | intracellular | 3.4.22.71 | MetaCyc_GHKV_3363_MONOMER or MetaCyc_GHKV_3368_MONOMER or MetaCyc_GHKV_774_MONOMER or MetaCyc_GHKV_828_MONOMER or MetaCyc_GHKV_1736_MONOMER or MetaCyc_GHKV_1762_MONOMER or MetaCyc_GHKV_2419_MONOMER | -
MNXR20389_i | glycine + a [glycine-cleavage complex H protein] N6-lipoyl-L-lysine <=> a [glycine-cleavage complex H protein] N6-aminomethyldihydrolipoyl-L-lysine + CO(2) | intracellular | 1.4.4.2 | - | -
R03758 | 2 H(+) + L-2-amino-3-oxobutanoate <=> ammonioacetone + CO(2) | intracellular | 1.1.1.103 | - | -
MNXR63796_i | H(+) + a dodecanoyl-[acp] + malonyl-CoA <=> CoA + CO(2) + a 3-oxo-myristoyl-[acp] | intracellular | 2.3.1.41 | MetaCyc_GHKV_1293_MONOMER | -
MNXR64033_i | a cis-delta7-C26:1-[acp] + a malonyl-[acp] <=> a cis-delta9-3-oxo-C28:1-[acp] + CO(2) + holo-[acyl-carrier protein] | intracellular | 2.3.1.41 | MetaCyc_GHKV_1293_MONOMER | -
MNXR37413_i | a 3-oxo-pimelyl-[acp] methyl ester + CO(2) + holo-[acyl-carrier protein] <=> a glutaryl-[acp] methyl ester + a malonyl-[acp] | intracellular | 2.3.1.41 | MetaCyc_GHKV_1293_MONOMER | -
MNXR64084_i | a cis-delta15-C34:1-[acp] + a malonyl-[acp] <=> a cis-delta17-3-oxo-C36:1-[acp] + CO(2) + holo-[acyl-carrier protein] | intracellular | 2.3.1.41 | MetaCyc_GHKV_1293_MONOMER | -
MNXR36837_i | CO(2) + a 3-oxoacyl-[acp] + holo-[acyl-carrier protein] <=> a 2,3,4-saturated fatty acyl-[acp] + a malonyl-[acp] | intracellular | 2.3.1.41 | MetaCyc_GHKV_1293_MONOMER | -
MNXR20330_i | H(+) + NADH(2-) + a trans-2-enoyl-[acyl-carrier protein] <=> a 2,3,4-saturated fatty acyl-[acp] + NAD(+) | intracellular | 1.3.1.9 | MetaCyc_GHKV_1290_MONOMER | -
MNXR23950_i | H(+) + NADH(2-) + a trans oct-2-enoyl-[acp] <=> an octanoyl-[acp] + NAD(+) | intracellular | 1.3.1.9 | MetaCyc_GHKV_1290_MONOMER | -
MNXR23953_i | H(+) + NADH(2-) + a trans tetradec-2-enoyl-[acp] <=> a myristoyl-[acp] + NAD(+) | intracellular | 1.3.1.9 | - | -
MNXR63797_i | H(+) + a myristoyl-[acp] + malonyl-CoA <=> CoA + CO(2) + a 3-oxo-palmitoyl-[acp] | intracellular | 2.3.1.41 | MetaCyc_GHKV_1293_MONOMER | -
MNXR37885_i | CO(2) + a 3-oxo-palmitoyl-[acp] + holo-[acyl-carrier protein] <=> a myristoyl-[acp] + a malonyl-[acp] | intracellular | 2.3.1.41 | - | -
MNXR64009_i | a cis-delta17-C36:1-[acp] + a malonyl-[acp] <=> a cis-delta19-3-oxo-C38:1-[acp] + CO(2) + holo-[acyl-carrier protein] | intracellular | 2.3.1.41 | MetaCyc_GHKV_1293_MONOMER | -
MNXR64020_i | a cis-delta11-3-oxo-C30:1-[acp] + CO(2) + holo-[acyl-carrier protein] <=> a cis-delta9-C28:1-[acp] + a malonyl-[acp] | intracellular | 2.3.1.41 | MetaCyc_GHKV_1293_MONOMER | -
MNXR64045_i | a cis-delta5-C24:1-[acp] + a malonyl-[acp] <=> a cis-delta7-3-oxo-C26:1-[acp] + CO(2) + holo-[acyl-carrier protein] | intracellular | 2.3.1.41 | MetaCyc_GHKV_1293_MONOMER | -
MNXR64034_i | a cis-delta11-C30:1-[acp] + a malonyl-[acp] <=> a cis-delta13-3-oxo-C32:1-[acp] + CO(2) + holo-[acyl-carrier protein] | intracellular | 2.3.1.41 | MetaCyc_GHKV_1293_MONOMER | -
MNXR64047_i | a cis-delta13-C32:1-[acp] + a malonyl-[acp] <=> a cis-delta15-3-oxo-C34:1-[acp] + CO(2) + holo-[acyl-carrier protein] | intracellular | 2.3.1.41 | MetaCyc_GHKV_1293_MONOMER | -
MNXR64038_i | a cis-docos-3-enoyl-[acp] + a malonyl-[acp] <=> a cis-delta5-3-oxo-C24:1-[acp] + CO(2) + holo-[acyl-carrier protein] | intracellular | 2.3.1.41 | MetaCyc_GHKV_1293_MONOMER | -
MNXR47463_i | CO(2) + an acetoacetyl-[acp] + holo-[acyl-carrier protein] <=> acetyl-[acyl-carrier protein] + a malonyl-[acp] | intracellular | 2.3.1.41 | - | -
MNXR62017_i | H(+) + holo-[acyl-carrier protein] + malonyl-CoA <=> CoA + a malonyl-[acp] | intracellular | 2.3.1.39 | MetaCyc_GHKV_1291_MONOMER | -
MNXR63793_i | H(+) + a hexanoyl-[acp] + malonyl-CoA <=> CoA + CO(2) + a 3-oxo-octanoyl-[acp] | intracellular | 2.3.1.41 | MetaCyc_GHKV_1293_MONOMER | -
MNXR63219_i | H(+) + a 2(R)-hydroperoxy fatty acid <=> CO(2) + H2O + fatty aldehyde | intracellular | - | - | -
MNXR19259_i | 2 H(+) + 3-(4-hydroxyphenyl)pyruvate + dioxygen <=> CO(2) + H2O + 4-hydroxyphenylacetate | intracellular | 1.2.3.13 | - | -
MNXR63862_i | H(+) + (R)-methylmalonyl-CoA <=> CO(2) + propanoyl-CoA | intracellular | 4.1.1.41 | MetaCyc_GHKV_1248_MONOMER | -
MNXR62625_i | CoA + β-ketovaleryl-CoA <=> acetyl-CoA(4-) + propanoyl-CoA | intracellular | 2.3.1.9 | MetaCyc_GHKV_2509_MONOMER or MetaCyc_GHKV_2522_MONOMER | -
MNXR62028_i | CoA + 2-methylacetoacetyl-CoA(4-) <=> acetyl-CoA(4-) + propanoyl-CoA | intracellular | 2.3.1.9 | MetaCyc_GHKV_2509_MONOMER or MetaCyc_GHKV_2522_MONOMER | -
MNXR62031_i | H(+) + (S)-methylmalonyl-CoA <=> CO(2) + propanoyl-CoA | intracellular | 4.1.1.41 | MetaCyc_GHKV_1248_MONOMER | -
MNXR24112_i | H(+) + pyruvate + a [pyruvate dehydrogenase E2 protein] N6-lipoyl-L-lysine <=> CO(2) + a [pyruvate dehydrogenase E2 protein] N6-S-acetyldihydrolipoyl-L-lysine | intracellular | 1.2.4.1 | - | -
MNXR62612_i | Thiamine diphosphate + a [pyruvate dehydrogenase E2 protein] N6-S-acetyldihydrolipoyl-L-lysine <=> a [pyruvate dehydrogenase E2 protein] N6-lipoyl-L-lysine + 2-Hydroxyethyl-ThPP | intracellular | - | - | -
MNXR24110_i | H(+) + NADH(2-) + a [pyruvate dehydrogenase E2 protein] N6-lipoyl-L-lysine <=> a [pyruvate dehydrogenase E2 protein] N6-dihydrolipoyl-L-lysine + NAD(+) | intracellular | 1.8.1.4 | - | -
MNXR24111_i | CoA + a [pyruvate dehydrogenase E2 protein] N6-S-acetyldihydrolipoyl-L-lysine <=> a [pyruvate dehydrogenase E2 protein] N6-dihydrolipoyl-L-lysine + acetyl-CoA(4-) | intracellular | 2.3.1.12 | - | -
MNXR61852_i | H(+) + ADP + phosphate + malonyl-CoA <=> acetyl-CoA(4-) + ATP + bicarbonate | intracellular | 6.4.1.2 | MetaCyc_GHKV_1294_MONOMER or MetaCyc_GHKV_1296_MONOMER or MetaCyc_GHKV_1297_MONOMER or MetaCyc_GHKV_1298_MONOMER | -
MNXR20175_i | H(+) + a carboxylated-biotinylated [BCCP dimer] + ADP + phosphate <=> ATP + bicarbonate + a biotinylated [BCCP dimer] | intracellular | 6.3.4.14 | - | -
MNXR22800_i | 2 a biotinylated [BCCP monomer] <=> a biotinylated [BCCP dimer] | intracellular | - | - | -
MNXR63875_i | a biotinylated [BCCP dimer] + malonyl-CoA <=> a carboxylated-biotinylated [BCCP dimer] + acetyl-CoA(4-) | intracellular | 6.4.1.2 | MetaCyc_GHKV_1294_MONOMER or MetaCyc_GHKV_1296_MONOMER or MetaCyc_GHKV_1297_MONOMER or MetaCyc_GHKV_1298_MONOMER | -
MNXR61851_i | CoA + acetoacetyl-CoA <=> 2 acetyl-CoA(4-) | intracellular | 2.3.1.9 | MetaCyc_GHKV_2509_MONOMER or MetaCyc_GHKV_2522_MONOMER | -
Acetyl-CoA:chloramphenicol O3-acetyltransferase | CoA + chloramphenicol 3-acetate <=> acetyl-CoA(4-) + chloramphenicol | intracellular | 2.3.1.28 | MetaCyc_GHKV_2263_MONOMER | -
MNXR23934_i | H(+) + NADH(2-) + a trans-octadec-2-enoyl-[acp] <=> a stearoyl-[acp] + NAD(+) | intracellular | 1.3.1.9 | - | -
MNXR23949_i | H(+) + NADH(2-) + a trans hex-2-enoyl-[acp] <=> a hexanoyl-[acp] + NAD(+) | intracellular | 1.3.1.9 | - | -
MNXR23952_i | H(+) + NADH(2-) + a trans dodec-2-enoyl-[acp] <=> a dodecanoyl-[acp] + NAD(+) | intracellular | 1.3.1.9 | - | -
acyl-[acyl-carrier-protein]:NAD+ oxidoreductase | H(+) + NADH(2-) + a trans-2-enoyl-[acyl-carrier protein] <=> NAD(+) + acyl-[acyl-carrier protein] | intracellular | 1.3.1.9 | MetaCyc_GHKV_1290_MONOMER | -
MNXR26379_i | 2 H(+) + NADH(2-) + urate <=> 9H-xanthine + H2O + NAD(+) | intracellular | 1.17.1.4 | - | -
MNXR24171_i | H2O + xanthosine <=> aldehydo-D-ribose + 9H-xanthine | intracellular | 3.2.2.1 | MetaCyc_GHKV_745_MONOMER | -
MNXR20463_i | H2O + inosine <=> aldehydo-D-ribose + hypoxanthine | intracellular | 3.2.2.2 | - | -
MNXR20082_i | H2O + adenosine <=> adenine + aldehydo-D-ribose | intracellular | 3.2.2.7 | - | -
MNXR37246_i | H2O + purine ribonucleoside <=> aldehydo-D-ribose + purine nucleobase | intracellular | 3.2.2.1 | MetaCyc_GHKV_745_MONOMER | -
MNXR24172_i | H2O + guanosine <=> aldehydo-D-ribose + guanine | intracellular | 3.2.2.1 | - | -
MNXR5507_i | H2O + cytidine <=> aldehydo-D-ribose + cytosine | intracellular | 3.2.2.- | - | -
MNXR6175_i | H2O + uridine <=> uracil + aldehydo-D-ribose | intracellular | 3.2.2.3 | - | -
MNXR24255_i | beta-D-ribose <=> aldehydo-D-ribose | intracellular | - | - | -
MNXR24137_i | uracil + an AP(apurinic or apyrimidinic) site created by glycosylic bond cleavage <=> a DNA with uracil | intracellular | 3.2.2.27 | MetaCyc_GHKV_3282_MONOMER or MetaCyc_GHKV_1268_MONOMER | -
MNXR63854_i | 7-ammoniomethyl-7-deazaguanine + a guanine34 in tRNA <=> a 7-aminomethyl-7-deazaguanosine34 in tRNA + guanine | intracellular | 2.4.2.29 | MetaCyc_GHKV_1359_MONOMER | -
MNXR24120_i | 2 H(+) + an epoxyqueuosine34 in tRNA + adenine + L-methionine zwitterion <=> a 7-aminomethyl-7-deazaguanosine34 in tRNA + S-adenosyl-L-methionine | intracellular | 2.4.99.17 | MetaCyc_GHKV_1109_MONOMER | -
MNXR24277_i | S-adenosyl-L-homocysteine + a methylated ribosomal protein L11 <=> S-adenosyl-L-methionine + a non-methylated ribosomal protein L11 | intracellular | - | MetaCyc_GHKV_2658_MONOMER | -
MNXR61903_i | S-adenosyl-L-methionine + peptidyl-glutamate <=> a protein-L-glutamate--O5-methyl-ester + S-adenosyl-L-homocysteine | intracellular | 2.1.1.80 | MetaCyc_GHKV_2058_MONOMER | -
MNXR62022_i | methanol + peptidyl-glutamate <=> a protein-L-glutamate--O5-methyl-ester + H2O | intracellular | 3.1.1.61 | MetaCyc_GHKV_1410_MONOMER | -
MNXR49698_i | S-adenosyl-L-homocysteine + a methylated methyl acceptor <=> S-adenosyl-L-methionine + a demethylated methyl acceptor | intracellular | 2.1.1.- | - | -
S-adenosyl-L-methionine:fluoride adenosyltransferase | 5'-deoxy-5'-fluoroadenosine + L-methionine zwitterion <=> S-adenosyl-L-methionine + fluoride | intracellular | 2.5.1.63 | - | -
MNXR57541_i | H(+) + S-adenosyl-L-homocysteine + N1-methylguanine9 in tRNA <=> guanine9 in tRNA + S-adenosyl-L-methionine | intracellular | 2.1.1.221 | MetaCyc_GHKV_1588_MONOMER | -
MNXR57540_i | H(+) + S-adenosyl-L-homocysteine + N1-methylguanine37 in tRNA <=> guanine37 in tRNA + S-adenosyl-L-methionine | intracellular | 2.1.1.228 | MetaCyc_GHKV_1588_MONOMER | -
S-adenosyl-L-methionine:tRNA 5-methylaminomethyl-2-thiouridine methyltransferase | H(+) + S-adenosyl-L-homocysteine + tRNA containing 5-methylaminomethyl-2-thiouridylate <=> S-adenosyl-L-methionine + a tRNA containing 5-aminomethyl-2-thiouridine | intracellular | 2.1.1.61 | MetaCyc_GHKV_1621_MONOMER | -
MNXR24845_i | S-adenosyl-L-homocysteine + N7-methylguanine46 in tRNA <=> guanine46 in tRNA + S-adenosyl-L-methionine | intracellular | 2.1.1.33 | MetaCyc_GHKV_2959_MONOMER | -
MNXR49917_i | S-adenosyl-L-methionine + a reduced flavodoxin + a [formate C acetyltransferase]-glycine <=> a [formate C acetyltransferase]-glycin -2-yl radical + a flavodoxin semiquinone + 5'-deoxyadenosine + L-methionine zwitterion | intracellular | 1.97.1.4 | MetaCyc_GHKV_3416_MONOMER or MetaCyc_GHKV_3453_MONOMER or MetaCyc_GHKV_122_MONOMER or MetaCyc_GHKV_2953_MONOMER | -
MNXR57577_i | 3 H(+) + 5'-deoxyadenosine + formate + L-methionine zwitterion + 4-amino-2-methyl-5-phosphonatomethylpyrimidine(2-) + carbon monoxide <=> S-adenosyl-L-methionine + 5-amino-1-(5-phosphonato-D-ribosyl)imidazol-3-ium | intracellular | 4.1.99.17 | MetaCyc_GHKV_1055_MONOMER | -
R02961 | H(+) + DNA-6-Methyl-Amino-Purines + S-adenosyl-L-homocysteine <=> DNA-Adenines + S-adenosyl-L-methionine | intracellular | 2.1.1.72 | MetaCyc_GHKV_3780_MONOMER or MetaCyc_GHKV_1273_MONOMER | -
MNXR61744_i | H2O + a protein with N-terminal methionine <=> L-methionine zwitterion + a peptide | intracellular | 3.4.11.18 | MetaCyc_GHKV_639_MONOMER or MetaCyc_GHKV_2841_MONOMER | -
MNXR63596_i | thioredoxin + a protein-L-methionine-(S)-S-oxide <=> thioredoxin disulfide + H2O + L-methionine zwitterion | intracellular | 1.8.4.11 | MetaCyc_GHKV_3470_MONOMER | -
MNXR64198_i | thioredoxin <=> thioredoxin disulfide + 2 e(-) | intracellular | - | - | -
2'-Deoxyribonucleoside triphosphate:oxydized-thioredoxin 2'-oxidoreductase | thioredoxin + ribonucleoside triphosphate <=> thioredoxin disulfide + H2O + 2'-deoxyribonucleoside triphosphate | intracellular | 1.17.4.2 | MetaCyc_GHKV_3418_MONOMER or MetaCyc_GHKV_3454_MONOMER or MetaCyc_GHKV_2954_MONOMER | -
MNXR61742_i | protein polypeptide chain <=> a peptide | intracellular | 3.4.11.15, 3.4.11.20, 3.4.11.21, 3.4.11.3, 3.4.11.6, 3.4.18.1, 3.4.21.-, 3.4.21.1, 3.4.21.10, 3.4.21.100, 3.4.21.102, 3.4.21.103, 3.4.21.106, 3.4.21.107, 3.4.21.108, 3.4.21.109, 3.4.21.112, 3.4.21.117, 3.4.21.118, 3.4.21.12, 3.4.21.19, 3.4.21.2, 3.4.21.20, 3.4.21.25, 3.4.21.26, 3.4.21.3, 3.4.21.34, 3.4.21.35, 3.4.21.36, 3.4.21.37, 3.4.21.39, 3.4.21.4, 3.4.21.48, 3.4.21.49, 3.4.21.50, 3.4.21.53, 3.4.21.57, 3.4.21.59, 3.4.21.61, 3.4.21.62, 3.4.21.63, 3.4.21.64, 3.4.21.65, 3.4.21.66, 3.4.21.67, 3.4.21.70, 3.4.21.71, 3.4.21.76, 3.4.21.78, 3.4.21.79, 3.4.21.80, 3.4.21.81, 3.4.21.82, 3.4.21.90, 3.4.21.91, 3.4.21.92, 3.4.21.93, 3.4.21.94, 3.4.21.96, 3.4.21.97, 3.4.21.99, 3.4.22.1, 3.4.22.10, 3.4.22.15, 3.4.22.16, 3.4.22.2, 3.4.22.25, 3.4.22.27, 3.4.22.3, 3.4.22.30, 3.4.22.31, 3.4.22.32, 3.4.22.33, 3.4.22.34, 3.4.22.35, 3.4.22.37, 3.4.22.38, 3.4.22.39, 3.4.22.41, 3.4.22.42, 3.4.22.43, 3.4.22.44, 3.4.22.46, 3.4.22.47, 3.4.22.48, 3.4.22.50, 3.4.22.51, 3.4.22.52, 3.4.22.6, 3.4.22.67, 3.4.22.7, 3.4.22.8, 3.4.23.1, 3.4.23.12, 3.4.23.16, 3.4.23.18, 3.4.23.19, 3.4.23.2, 3.4.23.20, 3.4.23.21, 3.4.23.22, 3.4.23.23, 3.4.23.24, 3.4.23.25, 3.4.23.26, 3.4.23.28, 3.4.23.29, 3.4.23.3, 3.4.23.30, 3.4.23.31, 3.4.23.32, 3.4.23.34, 3.4.23.40, 3.4.23.41, 3.4.23.42, 3.4.23.44, 3.4.23.47, 3.4.23.49, 3.4.23.5, 3.4.24.1, 3.4.24.11, 3.4.24.12, 3.4.24.15, 3.4.24.17, 3.4.24.18, 3.4.24.20, 3.4.24.21, 3.4.24.22, 3.4.24.23, 3.4.24.24, 3.4.24.25, 3.4.24.26, 3.4.24.27, 3.4.24.28, 3.4.24.29, 3.4.24.30, 3.4.24.31, 3.4.24.33, 3.4.24.34, 3.4.24.35, 3.4.24.36, 3.4.24.37, 3.4.24.38, 3.4.24.39, 3.4.24.40, 3.4.24.41, 3.4.24.42, 3.4.24.43, 3.4.24.44, 3.4.24.45, 3.4.24.46, 3.4.24.47, 3.4.24.48, 3.4.24.49, 3.4.24.50, 3.4.24.51, 3.4.24.52, 3.4.24.53, 3.4.24.54, 3.4.24.6, 3.4.24.60, 3.4.24.61, 3.4.24.62, 3.4.24.63, 3.4.24.65, 3.4.24.66, 3.4.24.67, 3.4.24.69, 3.4.24.72, 3.4.24.73, 3.4.24.74, 3.4.24.78, 3.4.24.81, 3.4.24.83, 3.4.24.85, 3.4.25.1, 5.3.4.1 | MetaCyc_GHKV_825_MONOMER or MetaCyc_GHKV_205_MONOMER or MetaCyc_GHKV_2868_MONOMER or MetaCyc_GHKV_2433_MONOMER | -